A KEGG organism pathway
Organism: Brachyspira hyodysenteriae WA1 (Prokaryotes > Bacteria > Spirochaetota > Brachyspira)
Derived from the reference map by orthology, which does not show that the pathway is active here.
Only part of this genome's gene assignments is listed here.

Genes
  faa1 (BHWA1_00552): Long-chain acyl-CoA synthetases (AMP-forming) [K01897; EC 6.2.1.3]
  fadD (BHWA1_01869): acyl-CoA synthetase [K01897; EC 6.2.1.3]
  katA (BHWA1_00919): catalase [K03781; EC 1.11.1.6]
  sodA (BHWA1_02211): superoxide dismutase [K04564; EC 1.15.1.1]

This pathway is Peroxisome - Brachyspira hyodysenteriae WA1.
KEGG pathway bhy04146
Class: Cellular Processes > Transport and catabolism

Peroxisomes are essential organelles that play a key role in redox signalling and lipid homeostasis. They contribute to many crucial metabolic processes such as fatty acid oxidation, biosynthesis of ether lipids and free radical detoxification. The biogenesis of peroxisomes starts with the early peroxins PEX3, PEX16 and PEX19 and proceeds via several steps. The import of membrane proteins into peroxisomes needs PEX19 for recognition, targeting and insertion via docking at PEX3. Matrix proteins in the cytosol are recognized by peroxisomal targeting signals (PTS) and transported to the docking complex at the peroxisomal membrane. Peroxisomes' deficiencies lead to severe and often fatal inherited peroxisomal disorders (PD). PDs are usually classified in two groups. The first group is disorders of peroxisome biogenesis which include Zellweger syndrome, and the second group is single peroxisomal enzyme deficiencies.
